Glycerophospholipid metabolism in Staphylococcus aureus subsp aureus NCTC 8325 (part 1 of 2)
Subsystem of AGORA2 Staphylococcus aureus subsp aureus NCTC 8325, a genome-scale metabolic model of Staphylococcus aureus subsp aureus NCTC 8325, version 2.01. It holds 158 reactions and 22 genes.

1. anteisoheptadecanoyl-UDP-glucosyltransferase (monoglucosyl) (AIHDUDPMG)
   1,2-Dianteisoheptadecanoyl-sn-glycerol + UDPglucose <=> proton + Monoglucosyl-1,2 dianteisoheptadecanoylglycerol + UDP  (cytosol)
   Genes: SAOUHSC_00953

2. anteisoheptadecanoyl-UDP-glucosyltransferase (diglucosyl) (AIHDUPDG)
   Monoglucosyl-1,2 dianteisoheptadecanoylglycerol + UDPglucose <=> Diglucosyl-1,2 dianteisoheptadecanoylglycerol + proton + UDP  (cytosol)
   Genes: SAOUHSC_00953

3. 14-methyl-hexa-decanoyl-ACP[acyl-carrier-protein] transferase (AIHPDCOATA), EC 2.3.1.180
   14-methyl-hexa-decanoyl-ACP + Coenzyme A <=> acyl carrier protein + fa12coa,Anteiso-C17:0 CoA Anteisoheptadecanoyl-CoA  (cytosol)
   Genes: SAOUHSC_01198

4. 2-methylbutanoyl-CoA[acyl-carrier-protein] transferase (2MBCOATA), EC 2.3.1.180
   2-methylbutanoyl-CoA(4-) + acyl carrier protein <=> 2-methylbutanoyl-ACP,2-methylbutyryl-ACP + Coenzyme A  (cytosol)
   Genes: SAOUHSC_01198

5. 12-methyl-tetra-decanoyl-ACP[acyl-carrier-protein] transferase (AIPDCOATA), EC 2.3.1.180
   12-methyl-tetra-decanoyl-ACP + Coenzyme A <=> acyl carrier protein + fa4coa,Anteiso-C15:0 CoA Anteisopentadecanoyl-CoA  (cytosol)
   Genes: SAOUHSC_01198

6. 2-methylpropionyl-CoA[acyl-carrier-protein] transferase (IBCOATA), EC 2.3.1.180
   acyl carrier protein + isobutyryl-CoA(4-) <=> 2-methylpropionyl-ACP,isobutyryl-ACP + Coenzyme A  (cytosol)
   Genes: SAOUHSC_01198

7. 14-methyl-pentadecanoyl-ACP[acyl-carrier-protein] transferase (IHDCOATA), EC 2.3.1.180
   14-methyl-pentadecanoyl-ACP + Coenzyme A <=> acyl carrier protein + fa6coa,Iso-C16:0 CoA Isohexadecanoyl-CoA  (cytosol)
   Genes: SAOUHSC_01198

8. 15-methyl-hexa-decanoyl-ACP[acyl-carrier-protein] transferase (IHPDCOATA), EC 2.3.1.180
   15-methyl-hexa-decanoyl-ACP + Coenzyme A <=> acyl carrier protein + fa11coa, Iso-C17:0 CoA Isoheptadecanoyl-CoA  (cytosol)
   Genes: SAOUHSC_01198

9. 13-methyl-tetra-decanoyl-ACP[acyl-carrier-protein] transferase (IPDCOATA), EC 2.3.1.180
   13-methyl-tetra-decanoyl-ACP + Coenzyme A <=> acyl carrier protein + fa3coa,Iso-C15:0 CoA Isopentadecanoyl-CoA  (cytosol)
   Genes: SAOUHSC_01198

10. 12-methyl-tridecanoyl-ACP[acyl-carrier-protein] transferase (ITDCOATA), EC 2.3.1.180
   12-methyl-tridecanoyl-ACP + Coenzyme A <=> acyl carrier protein + fa1coa,Iso-C14:0 CoA Isotetradecanoyl-CoA  (cytosol)
   Genes: SAOUHSC_01198

11. 3-methylbutanoyl-CoA[acyl-carrier-protein] transferase (IVCOATA), EC 2.3.1.180
   acyl carrier protein + Isovaleryl-CoA <=> 3-methylbutanoyl-ACP,isovaleryl-ACP + Coenzyme A  (cytosol)
   Genes: SAOUHSC_01198

12. hexadecanoyl-ACP[acyl-carrier-protein] transferase (PMTCOATA), EC 2.3.1.180
   Coenzyme A + Palmitoyl-ACP (n-C16:0ACP) <=> acyl carrier protein + Palmitoyl-CoA (n-C16:0CoA)  (cytosol)
   Genes: SAOUHSC_01198

13. stearyl-ACP[acyl-carrier-protein] transferase (STCOATA), EC 2.3.1.180
   Coenzyme A + Octadecanoyl-ACP (n-C18:0ACP) <=> acyl carrier protein + Stearoyl-CoA (n-C18:0CoA)  (cytosol)
   Genes: SAOUHSC_01198

14. tetradecanoyl-ACP[acyl-carrier-protein] transferase (TDCOATA), EC 2.3.1.180
   Coenzyme A + Myristoyl-ACP (n-C14:0ACP) <=> acyl carrier protein + Tetradecanoyl-CoA (n-C14:0CoA)  (cytosol)
   Genes: SAOUHSC_01198

15. myristoyl-1-acylglycerol-3-phosphate O-acyltransferase (ACOAAGPAT140), EC 2.3.1.51
   1-tetradecanoyl-sn-glycerol 3-phosphate + Tetradecanoyl-CoA (n-C14:0CoA) => Coenzyme A + 1,2-ditetradecanoyl-sn-glycerol 3-phosphate  (cytosol)
   Genes: SAOUHSC_01837

16. CDP-diacylglycerol synthetase (n-C14:0) (DASYN140), EC 2.7.7.41
   CTP + proton + 1,2-ditetradecanoyl-sn-glycerol 3-phosphate => CDP-1,2-ditetradecanoylglycerol + Diphosphate  (cytosol)
   Genes: SAOUHSC_01238

17. Phosphatidylglycerol synthase (n-C14:0) (PGSA140), EC 2.7.8.5
   CDP-1,2-ditetradecanoylglycerol + Glycerol 3-phosphate => CMP + proton + Phosphatidylglycerophosphate (ditetradecanoyl, n-C14:0)  (cytosol)
   Genes: SAOUHSC_01260

18. stearoyl-1-acylglycerol-3-phosphate O-acyltransferase (ACOAAGPAT180), EC 2.3.1.51
   1-octadecanoyl-sn-glycerol 3-phosphate + Stearoyl-CoA (n-C18:0CoA) => Coenzyme A + 1,2-dioctadecanoyl-sn-glycerol 3-phosphate  (cytosol)
   Genes: SAOUHSC_01837

19. CDP-diacylglycerol synthetase (n-C18:0) (DASYN180), EC 2.7.7.41
   CTP + proton + 1,2-dioctadecanoyl-sn-glycerol 3-phosphate => CDP-1,2-dioctadecanoylglycerol + Diphosphate  (cytosol)
   Genes: SAOUHSC_01238

20. Phosphatidylglycerol synthase (n-C18:0) (PGSA180), EC 2.7.8.5
   CDP-1,2-dioctadecanoylglycerol + Glycerol 3-phosphate => CMP + proton + Phosphatidylglycerophosphate (dioctadecanoyl, n-C18:0)  (cytosol)
   Genes: SAOUHSC_01260

21. phosphatidylglycerol phosphate phosphatase (n-C18:0) (PGPP180), EC 3.1.3.27
   Water + Phosphatidylglycerophosphate (dioctadecanoyl, n-C18:0) => Phosphatidylglycerol (dioctadecanoyl, n-C18:0) + hydrogenphosphate  (cytosol)

22. stearoyl-cardiolipin synthase (CLPNS180), EC 2.7.8.-
   2 Phosphatidylglycerol (dioctadecanoyl, n-C18:0) <=> cardiolipin (tetraoctadecanoyl, n-C18:0) + Glycerol  (cytosol)
   Genes: SAOUHSC_01310 or SAOUHSC_02323

23. myristoyl-cardiolipin synthase (CLPNS140), EC 2.7.8.-
   2 Phosphatidylglycerol (ditetradecanoyl, n-C14:0) <=> cardiolipin (tetratetradecanoyl, n-C14:0) + Glycerol  (cytosol)
   Genes: SAOUHSC_01310 or SAOUHSC_02323

24. palmitoyl-cardiolipin synthase (CLPNS160), EC 2.7.8.-
   2 Phosphatidylglycerol (dihexadecanoyl, n-C16:0) <=> cardiolipin (tetrahexadecanoyl, n-C16:0) + Glycerol  (cytosol)
   Genes: SAOUHSC_02323 or SAOUHSC_01310

25. anteisopentadecanoyl-cardiolipin synthase (CLPNSAI15), EC 2.7.8.-
   2 Phosphatidylglycerol (12-methyl-tetradecanoyl, anteiso-C15) <=> cardiolipin (12-methyl-tetradecanoyl, anteiso-C15) + Glycerol  (cytosol)
   Genes: SAOUHSC_02323 or SAOUHSC_01310

26. anteisoheptadecanoyl-cardiolipin synthase (CLPNSAI17), EC 2.7.8.-
   2 Phosphatidylglycerol (14-methyl-hexadecanoyl, anteiso-C17) <=> cardiolipin (14-methyl-hexadecanoyl, anteiso-C17) + Glycerol  (cytosol)
   Genes: SAOUHSC_01310 or SAOUHSC_02323

27. isotetradecanoyl-cardiolipin synthase (CLPNSI14), EC 2.7.8.-
   2 Phosphatidylglycerol (12-methyltridecanoyl, iso-C14) <=> cardiolipin (12-methyl-tridecanoyl, iso-C14) + Glycerol  (cytosol)
   Genes: SAOUHSC_01310 or SAOUHSC_02323

28. isopentadecanoyl-cardiolipin synthase (CLPNSI15), EC 2.7.8.-
   2 Phosphatidylglycerol (13-methyltetradecanoyl, iso-C15) <=> cardiolipin (13-methyl-tetradecanoyl, iso-C15) + Glycerol  (cytosol)
   Genes: SAOUHSC_02323 or SAOUHSC_01310

29. isohexadecanoyl-cardiolipin synthase (CLPNSI16), EC 2.7.8.-
   2 Phosphatidylglycerol (14-methylpentadecanoyl, iso-C16) <=> cardiolipin (14-methyl-pentadecanoyl, iso-C16) + Glycerol  (cytosol)
   Genes: SAOUHSC_01310 or SAOUHSC_02323

30. isoheptadecanoyl-cardiolipin synthase (CLPNSI17), EC 2.7.8.-
   2 Phosphatidylglycerol (15-methyl-hexadecanoyl, iso-C17) <=> cardiolipin (15-methyl-hexadecanoyl, iso-C17) + Glycerol  (cytosol)
   Genes: SAOUHSC_01310 or SAOUHSC_02323

31. Glycerol Kinase (GLYK), EC 2.7.1.30
   ATP + Glycerol => ADP + Glycerol 3-phosphate + proton  (cytosol)
   Genes: glpK

32. glycerol-3-phosphate acyltransferase (C12:0) (G3PAT120), EC 2.3.1.15
   Dodecanoyl-ACP (n-C12:0ACP) + Glycerol 3-phosphate => 1-acyl-sn-glycerol 3-phosphate(2-) + acyl carrier protein  (cytosol)
   Genes: SAOUHSC_01197 and SAOUHSC_01350

33. 1-tetradecanoyl-sn-glycerol 3-phosphate O-acyltransferase (n-C12:0) (AGPAT120), EC 2.3.1.51
   1-acyl-sn-glycerol 3-phosphate(2-) + Dodecanoyl-ACP (n-C12:0ACP) => acyl carrier protein + 1,2-didodecanoyl-sn-glycerol 3-phosphate  (cytosol)
   Genes: SAOUHSC_01837

34. CDP-diacylglycerol synthetase (n-C12:0) (DASYN120), EC 2.7.7.41
   CTP + proton + 1,2-didodecanoyl-sn-glycerol 3-phosphate => CDP-1,2-didodecanoylglycerol + Diphosphate  (cytosol)
   Genes: SAOUHSC_01238

35. Phosphatidylglycerol synthase (n-C12:0) (PGSA120), EC 2.7.8.5
   CDP-1,2-didodecanoylglycerol + Glycerol 3-phosphate => CMP + proton + Phosphatidylglycerophosphate (didodecanoyl, n-C12:0)  (cytosol)
   Genes: SAOUHSC_01260

36. Lysophospholipase L1 (2-acylglycerophosphotidate, n-C12:0) (LPLIPAL1A120), EC 3.1.1.5
   1-acyl-sn-glycerol 3-phosphate(2-) + Water => laurate + Glycerol 3-phosphate + proton  (cytosol)
   Genes: SAOUHSC_01882 or SAOUHSC_01279

37. glycerol-3-phosphate acyltransferase (C14:0) (G3PAT140), EC 2.3.1.15
   Glycerol 3-phosphate + Myristoyl-ACP (n-C14:0ACP) => 1-tetradecanoyl-sn-glycerol 3-phosphate + acyl carrier protein  (cytosol)
   Genes: SAOUHSC_01197 and SAOUHSC_01350

38. 1-tetradecanoyl-sn-glycerol 3-phosphate O-acyltransferase (n-C14:0) (AGPAT140), EC 2.3.1.51
   1-tetradecanoyl-sn-glycerol 3-phosphate + Myristoyl-ACP (n-C14:0ACP) => acyl carrier protein + 1,2-ditetradecanoyl-sn-glycerol 3-phosphate  (cytosol)
   Genes: SAOUHSC_01837

39. Lysophospholipase L1 (2-acylglycerophosphotidate, n-C14:0) (LPLIPAL1A140), EC 3.1.1.5
   1-tetradecanoyl-sn-glycerol 3-phosphate + Water => Glycerol 3-phosphate + proton + tetradecanoate (n-C14:0)  (cytosol)
   Genes: SAOUHSC_01882 or SAOUHSC_01279

40. glycerol-3-phosphate acyltransferase (C14:1) (G3PAT141), EC 2.3.1.15
   Glycerol 3-phosphate + cis-tetradec-7-enoyl-[acyl-carrier protein] (n-C14:1) => 1-tetradec-7-enoyl-sn-glycerol 3-phosphate + acyl carrier protein  (cytosol)
   Genes: SAOUHSC_01350 and SAOUHSC_01197

41. 1-tetradec-7-enoyl-sn-glycerol 3-phosphate O-acyltransferase (n-C14:1) (AGPAT141), EC 2.3.1.51
   1-tetradec-7-enoyl-sn-glycerol 3-phosphate + cis-tetradec-7-enoyl-[acyl-carrier protein] (n-C14:1) => acyl carrier protein + 1,2-ditetradec-7-enoyl-sn-glycerol 3-phosphate  (cytosol)
   Genes: SAOUHSC_01837

42. CDP-diacylglycerol synthetase (n-C14:1) (DASYN141), EC 2.7.7.41
   CTP + proton + 1,2-ditetradec-7-enoyl-sn-glycerol 3-phosphate => CDP-1,2-ditetradec-7-enoylglycerol + Diphosphate  (cytosol)
   Genes: SAOUHSC_01238

43. Phosphatidylglycerol synthase (n-C14:1) (PGSA141), EC 2.7.8.5
   CDP-1,2-ditetradec-7-enoylglycerol + Glycerol 3-phosphate => CMP + proton + Phosphatidylglycerophosphate (ditetradec-7-enoyl, n-C14:1)  (cytosol)
   Genes: SAOUHSC_01260

44. Lysophospholipase L1 (2-acylglycerophosphotidate, n-C14:1) (LPLIPAL1A141), EC 3.1.1.5
   1-tetradec-7-enoyl-sn-glycerol 3-phosphate + Water => Glycerol 3-phosphate + proton + tetradecenoate (n-C14:1)  (cytosol)
   Genes: SAOUHSC_01279 or SAOUHSC_01882

45. glycerol-3-phosphate acyltransferase (C16:0) (G3PAT160), EC 2.3.1.15
   Glycerol 3-phosphate + Palmitoyl-ACP (n-C16:0ACP) => 1-hexadecanoyl-sn-glycerol 3-phosphate + acyl carrier protein  (cytosol)
   Genes: SAOUHSC_01197 and SAOUHSC_01350

46. palmitoyl-1-acylglycerol-3-phosphate O-acyltransferase (ACOAAGPAT160), EC 2.3.1.51
   1-hexadecanoyl-sn-glycerol 3-phosphate + Palmitoyl-CoA (n-C16:0CoA) => Coenzyme A + 1,2-dihexadecanoyl-sn-glycerol 3-phosphate  (cytosol)
   Genes: SAOUHSC_01837

47. CDP-diacylglycerol synthetase (n-C16:0) (DASYN160), EC 2.7.7.41
   CTP + proton + 1,2-dihexadecanoyl-sn-glycerol 3-phosphate => CDP-1,2-dihexadecanoylglycerol + Diphosphate  (cytosol)
   Genes: SAOUHSC_01238

48. Phosphatidylglycerol synthase (n-C16:0) (PGSA160), EC 2.7.8.5
   CDP-1,2-dihexadecanoylglycerol + Glycerol 3-phosphate => CMP + proton + Phosphatidylglycerophosphate (dihexadecanoyl, n-C16:0)  (cytosol)
   Genes: SAOUHSC_01260

49. 1-hexadecanoyl-sn-glycerol 3-phosphate O-acyltransferase (n-C16:0) (AGPAT160), EC 2.3.1.51
   1-hexadecanoyl-sn-glycerol 3-phosphate + Palmitoyl-ACP (n-C16:0ACP) => acyl carrier protein + 1,2-dihexadecanoyl-sn-glycerol 3-phosphate  (cytosol)
   Genes: SAOUHSC_01837

50. Lysophospholipase L1 (2-acylglycerophosphotidate, n-C16:0) (LPLIPAL1A160), EC 3.1.1.5
   1-hexadecanoyl-sn-glycerol 3-phosphate + Water => Glycerol 3-phosphate + proton + Hexadecanoate (n-C16:0)  (cytosol)
   Genes: SAOUHSC_01279 or SAOUHSC_01882

51. glycerol-3-phosphate acyltransferase (C16:1) (G3PAT161), EC 2.3.1.15
   Glycerol 3-phosphate + cis-hexadec-9-enoyl-[acyl-carrier protein] (n-C16:1) => 1-hexadec-9-enoyl-sn-glycerol 3-phosphate + acyl carrier protein  (cytosol)
   Genes: SAOUHSC_01197 and SAOUHSC_01350

52. 1-hexadec-7-enoyl-sn-glycerol 3-phosphate O-acyltransferase (n-C16:1) (AGPAT161), EC 2.3.1.51
   1-hexadec-9-enoyl-sn-glycerol 3-phosphate + cis-hexadec-9-enoyl-[acyl-carrier protein] (n-C16:1) => acyl carrier protein + 1,2-dihexadec-9-enoyl-sn-glycerol 3-phosphate  (cytosol)
   Genes: SAOUHSC_01837

53. CDP-diacylglycerol synthetase (n-C16:1) (DASYN161), EC 2.7.7.41
   CTP + proton + 1,2-dihexadec-9-enoyl-sn-glycerol 3-phosphate => CDP-1,2-dihexadec-9-enoylglycerol + Diphosphate  (cytosol)
   Genes: SAOUHSC_01238

54. Phosphatidylglycerol synthase (n-C16:1) (PGSA161), EC 2.7.8.5
   CDP-1,2-dihexadec-9-enoylglycerol + Glycerol 3-phosphate => CMP + proton + Phosphatidylglycerophosphate (dihexadec-9-enoyl, n-C16:1)  (cytosol)
   Genes: SAOUHSC_01260

55. Lysophospholipase L1 (2-acylglycerophosphotidate, n-C16:1) (LPLIPAL1A161), EC 3.1.1.5
   1-hexadec-9-enoyl-sn-glycerol 3-phosphate + Water => Glycerol 3-phosphate + proton + Hexadecenoate (n-C16:1)  (cytosol)
   Genes: SAOUHSC_01882 or SAOUHSC_01279

56. glycerol-3-phosphate acyltransferase (C18:0) (G3PAT180), EC 2.3.1.15
   Glycerol 3-phosphate + Octadecanoyl-ACP (n-C18:0ACP) => 1-octadecanoyl-sn-glycerol 3-phosphate + acyl carrier protein  (cytosol)
   Genes: SAOUHSC_01197 and SAOUHSC_01350

57. 1-octadecanoyl-sn-glycerol 3-phosphate O-acyltransferase (n-C18:0) (AGPAT180), EC 2.3.1.51
   1-octadecanoyl-sn-glycerol 3-phosphate + Octadecanoyl-ACP (n-C18:0ACP) => acyl carrier protein + 1,2-dioctadecanoyl-sn-glycerol 3-phosphate  (cytosol)
   Genes: SAOUHSC_01837

58. Lysophospholipase L1 (2-acylglycerophosphotidate, n-C18:0) (LPLIPAL1A180), EC 3.1.1.5
   1-octadecanoyl-sn-glycerol 3-phosphate + Water => Glycerol 3-phosphate + proton + octadecanoate (n-C18:0)  (cytosol)
   Genes: SAOUHSC_01279 or SAOUHSC_01882

59. glycerol-3-phosphate acyltransferase (C18:1) (G3PAT181), EC 2.3.1.15
   Glycerol 3-phosphate + cis-octadec-11-enoyl-[acyl-carrier protein] (n-C18:1) => 1-octadec-11-enoyl-sn-glycerol 3-phosphate + acyl carrier protein  (cytosol)
   Genes: SAOUHSC_01197 and SAOUHSC_01350

60. 1-octadec-7-enoyl-sn-glycerol 3-phosphate O-acyltransferase (n-C18:1) (AGPAT181), EC 2.3.1.51
   1-octadec-11-enoyl-sn-glycerol 3-phosphate + cis-octadec-11-enoyl-[acyl-carrier protein] (n-C18:1) => acyl carrier protein + 1,2-dioctadec-11-enoyl-sn-glycerol 3-phosphate  (cytosol)
   Genes: SAOUHSC_01837

61. CDP-diacylglycerol synthetase (n-C18:1) (DASYN181), EC 2.7.7.41
   CTP + proton + 1,2-dioctadec-11-enoyl-sn-glycerol 3-phosphate => CDP-1,2-dioctadec-11-enoylglycerol + Diphosphate  (cytosol)
   Genes: SAOUHSC_01238

62. Phosphatidylglycerol synthase (n-C18:1) (PGSA181), EC 2.7.8.5
   CDP-1,2-dioctadec-11-enoylglycerol + Glycerol 3-phosphate => CMP + proton + Phosphatidylglycerophosphate (dioctadec-11-enoyl, n-C18:1)  (cytosol)
   Genes: SAOUHSC_01260

63. Lysophospholipase L1 (2-acylglycerophosphotidate, n-C18:1) (LPLIPAL1A181), EC 3.1.1.5
   1-octadec-11-enoyl-sn-glycerol 3-phosphate + Water => Glycerol 3-phosphate + proton + octadecenoate (n-C18:1)  (cytosol)
   Genes: SAOUHSC_01279 or SAOUHSC_01882

64. anteisopentadecanoyl-glycerol-3-phosphate O-acyltransferase (G3PATAI15), EC 2.3.1.15
   fa4coa,Anteiso-C15:0 CoA Anteisopentadecanoyl-CoA + Glycerol 3-phosphate + proton => 1-anteisopentadecanoyl-sn-glycerol 3-phosphate (12-methyl-tetradecanoyl, anteiso-C15) + Coenzyme A  (cytosol)
   Genes: SAOUHSC_01350 and SAOUHSC_01197

65. anteisopentadecanoyl-1-acylglycerol-3-phosphate O-acyltransferase (ACOAAGPATAI15), EC 2.3.1.51
   1-anteisopentadecanoyl-sn-glycerol 3-phosphate (12-methyl-tetradecanoyl, anteiso-C15) + fa4coa,Anteiso-C15:0 CoA Anteisopentadecanoyl-CoA => Coenzyme A + proton + 1,2-dianteisopentadecanoyl-sn-glycerol 3-phosphate (12-methyl-tetradecanoyl, anteiso-C15)  (cytosol)
   Genes: SAOUHSC_01837

66. anteisopentadecanoyl-phosphatidate cytidylyltransferase (DASYNAI15), EC 2.7.7.41
   CTP + proton + 1,2-dianteisopentadecanoyl-sn-glycerol 3-phosphate (12-methyl-tetradecanoyl, anteiso-C15) => CDP-1,2-dianteisopentadecanoylglycerol (12-methyl-tetradecanoyl, anteiso-C15) + Diphosphate  (cytosol)
   Genes: SAOUHSC_01238

67. anteisopentadecanoyl-CDPdiacylglycerolsn-glycerol-3-phosphate 3-phosphatidyltransferase (PGSAAI15), EC 2.7.8.5
   CDP-1,2-dianteisopentadecanoylglycerol (12-methyl-tetradecanoyl, anteiso-C15) + Glycerol 3-phosphate => CMP + proton + Phosphatidylglycerophosphate (12-methyl-tetradecanoyl, anteiso-C15)  (cytosol)
   Genes: SAOUHSC_01260

68. anteisoheptadecanoyl-glycerol-3-phosphate O-acyltransferase (G3PATAI17), EC 2.3.1.15
   fa12coa,Anteiso-C17:0 CoA Anteisoheptadecanoyl-CoA + Glycerol 3-phosphate => 1-anteisoheptadecanoyl-sn-glycerol 3-phosphate (14-methyl-hexadecanoyl, anteiso-C17) + Coenzyme A  (cytosol)
   Genes: SAOUHSC_01197 and SAOUHSC_01350

69. anteisoheptadecanoyl-1-acylglycerol-3-phosphate O-acyltransferase (ACOAAGPATAI17), EC 2.3.1.51
   1-anteisoheptadecanoyl-sn-glycerol 3-phosphate (14-methyl-hexadecanoyl, anteiso-C17) + fa12coa,Anteiso-C17:0 CoA Anteisoheptadecanoyl-CoA => Coenzyme A + 1,2-dianteisoheptadecanoyl-sn-glycerol 3-phosphate (14-methyl-hexadecanoyl, anteiso-C17)  (cytosol)
   Genes: SAOUHSC_01837

70. anteisoheptadecanoyl-phosphatidate cytidylyltransferase (DASYNAI17), EC 2.7.7.41
   CTP + proton + 1,2-dianteisoheptadecanoyl-sn-glycerol 3-phosphate (14-methyl-hexadecanoyl, anteiso-C17) => CDP-1,2-dianteisoheptadecanoylglycerol (14-methyl-hexadecanoyl, anteiso-C17) + Diphosphate  (cytosol)
   Genes: SAOUHSC_01238

71. anteisoheptadecanoyl-CDPdiacylglycerolsn-glycerol-3-phosphate 3-phosphatidyltransferase (PGSAAI17), EC 2.7.8.5
   CDP-1,2-dianteisoheptadecanoylglycerol (14-methyl-hexadecanoyl, anteiso-C17) + Glycerol 3-phosphate => CMP + proton + Phosphatidylglycerophosphate (14-methyl-hexadecanoyl, anteiso-C17)  (cytosol)
   Genes: SAOUHSC_01260

72. anteisoheptadecanoyl-Phosphatidylglycerophosphate phosphohydrolase (PGPPAI17), EC 3.1.3.27
   Water + Phosphatidylglycerophosphate (14-methyl-hexadecanoyl, anteiso-C17) => Phosphatidylglycerol (14-methyl-hexadecanoyl, anteiso-C17) + hydrogenphosphate  (cytosol)

73. anteisoheptadecanoyl-CDPdiacylglycerol-serine O-phosphatidyltransferase (PSSAAI17), EC 2.7.8.8
   CDP-1,2-dianteisoheptadecanoylglycerol (14-methyl-hexadecanoyl, anteiso-C17) + L-serine => CMP + proton + Phosphatidylserine (14-methyl-hexadecanoyl, anteiso-C17)  (cytosol)

74. anteisoheptadecanoyl-phosphatidylserine decarboxylase (PSDAI17), EC 4.1.1.65
   proton + Phosphatidylserine (14-methyl-hexadecanoyl, anteiso-C17) => Carbon dioxide + Phosphatidylethanolamine (14-methyl-hexadecanoyl, anteiso-C17)  (cytosol)

75. isotetradecanoyl-glycerol-3-phosphate O-acyltransferase (G3PATI14), EC 2.3.1.15
   Glycerol 3-phosphate + proton + fa1coa,Iso-C14:0 CoA Isotetradecanoyl-CoA => 1-isotetradecanoyl-sn-glycerol 3-phosphate (12-methyl-tridecanoyl, iso-C14) + Coenzyme A  (cytosol)
   Genes: SAOUHSC_01350 and SAOUHSC_01197

76. isotetradecanoyl-1-acylglycerol-3-phosphate O-acyltransferase (ACOAAGPATI14), EC 2.3.1.51
   1-isotetradecanoyl-sn-glycerol 3-phosphate (12-methyl-tridecanoyl, iso-C14) + fa1coa,Iso-C14:0 CoA Isotetradecanoyl-CoA => Coenzyme A + proton + 1,2-diisotetradecanoyl-sn-glycerol 3-phosphate (12-methyl-tridecanoyl, iso-C14)  (cytosol)
   Genes: SAOUHSC_01837

77. isotetradecanoyl-phosphatidate cytidylyltransferase (DASYNI14), EC 2.7.7.41
   CTP + proton + 1,2-diisotetradecanoyl-sn-glycerol 3-phosphate (12-methyl-tridecanoyl, iso-C14) => CDP-1,2-diisotetradecanoylglycerol (12-methyl-tridecanoyl, iso-C14) + Diphosphate  (cytosol)
   Genes: SAOUHSC_01238

78. isotetradecanoyl-CDPdiacylglycerolsn-glycerol-3-phosphate 3-phosphatidyltransferase (PGSAI14), EC 2.7.8.5
   CDP-1,2-diisotetradecanoylglycerol (12-methyl-tridecanoyl, iso-C14) + Glycerol 3-phosphate => CMP + proton + Phosphatidylglycerophosphate (12-methyltridecanoyl, iso-C14)  (cytosol)
   Genes: SAOUHSC_01260

79. isopentadecanoyl-glycerol-3-phosphate O-acyltransferase (G3PATI15), EC 2.3.1.15
   Glycerol 3-phosphate + proton + fa3coa,Iso-C15:0 CoA Isopentadecanoyl-CoA => 1-isopentadecanoyl-sn-glycerol 3-phosphate (13-methyl-tetradecanoyl, iso-C15) + Coenzyme A  (cytosol)
   Genes: SAOUHSC_01350 and SAOUHSC_01197

80. isopentadecanoyl-1-acylglycerol-3-phosphate O-acyltransferase (ACOAAGPATI15), EC 2.3.1.51
   1-isopentadecanoyl-sn-glycerol 3-phosphate (13-methyl-tetradecanoyl, iso-C15) + fa3coa,Iso-C15:0 CoA Isopentadecanoyl-CoA => Coenzyme A + proton + 1,2-diisopentadecanoyl-sn-glycerol 3-phosphate (13-methyl-tetradecanoyl, iso-C15)  (cytosol)
   Genes: SAOUHSC_01837